Cardiolipin Biosynthesis CL(20:3(11Z,14Z,17Z)/20:2(11Z,14Z)/16:1(9Z)/18:1(9Z)) (SMP0246831)

Organism: Homo sapiens
Category: Metabolite Pathway / Metabolic

Summary
Cardiolipin (CL) is an important component of the inner mitochondrial membrane where it constitutes about 20% of the total lipid composition. It is essential for the optimal function of numerous enzymes that are involved in mitochondrial energy metabolism (Wikipedia). Cardiolipin biosynthesis occurs mainly in the mitochondria, but there also exists an alternative synthesis route for CDP-diacylglycerol that takes place in the endoplasmic reticulum. This second route may supplement this pathway. All membrane-localized enzymes are coloured dark green in the image. First, dihydroxyacetone phosphate (or glycerone phosphate) from glycolysis is used by the cytosolic enzyme glycerol-3-phosphate dehydrogenase [NAD(+)] to synthesize sn-glycerol 3-phosphate. Second, the mitochondrial outer membrane enzyme glycerol-3-phosphate acyltransferase esterifies an acyl-group to the sn-1 position of sn-glycerol 3-phosphate to form 1-acyl-sn-glycerol 3-phosphate (lysophosphatidic acid or LPA). Third, the enzyme 1-acyl-sn-glycerol-3-phosphate acyltransferase converts LPA into phosphatidic acid (PA or 1,2-diacyl-sn-glycerol 3-phosphate) by esterifying an acyl-group to the sn-2 position of the glycerol backbone. PA is then transferred to the inner mitochondrial membrane to continue cardiolipin synthesis. Fourth, magnesium-dependent phosphatidate cytidylyltransferase catalyzes the conversion of PA into CDP-diacylglycerol. Fifth, CDP-diacylglycerol--glycerol-3-phosphate 3-phosphatidyltransferase synthesizes phosphatidylglycerophosphate (PGP). Sixth, phosphatidylglycerophosphatase and protein-tyrosine phosphatase dephosphorylates PGP to form phosphatidylglycerol (PG). Last, cardiolipin synthase catalyzes the synthesis of cardiolipin by transferring a phosphatidyl group from a second CDP-diacylglycerol to PG. It requires a divalent metal cation cofactor.

Reactions among these elements
1. Dihydroxyacetone phosphate + NADH => Glycerol 3-phosphate + NAD; enzyme: Glycerol-3-phosphate dehydrogenase [NAD(+)], cytoplasmic (GPD1)

Proteins
Glycerol-3-phosphate dehydrogenase [NAD(+)], cytoplasmic (GPD1, P21695); 1-Acyl-sn-glycerol-3-phosphate acyltransferase epsilon (AGPAT5, Q9NUQ2); Phosphatidate cytidylyltransferase 2 (CDS2, O95674); CDP-diacylglycerol--glycerol-3-phosphate 3-phosphatidyltransferase, mitochondrial (PGS1, Q32NB8); Phosphatidylglycerophosphatase and protein-tyrosine phosphatase 1 (PTPMT1, Q8WUK0); Cardiolipin synthase (CRLS1, Q9UJA2); Glycerol-3-phosphate acyltransferase

Genes in the diagram
GPAM

Metabolites
CDP-DG(16:1(9Z)/18:1(9Z)); Coenzyme A; Cytidine monophosphate; Cytidine triphosphate; Dihydroxyacetone phosphate; Eicosadienoyl-CoA; Eicosatrienoyl-CoA; Glycerol 3-phosphate; Hydrogen Ion; NAD; NADH; PG(16:0/16:0); Phosphate; Pyrophosphate; Water

References
PMID 16678169, PMID 21173190, PMID 22409430, PMID 16460752, PMID 24549054, PMID 7772607, PMID 14702039, PMID 17974005